One subsystem of EMBL GEMs Ruminococcus bromii YE282, a genome-scale metabolic model of Ruminococcus bromii YE282: 3 reactions and 2 genes.
The model file names no subsystems; reactions are grouped by the subsystem or pathway that their identifiers have in BiGG, VMH, KEGG or MetaCyc, so a group may be only a fragment of its pathway.

reaction | equation | compartment | EC | gene rule | PMID
Starch hydrolysis by alpha-1,4-amylase and alpha-1,6 pullulanase | 499 H2O + Starch n=1200 repeat units (300 repeat units amylose, 900 repeat units amylopectin, corresponds to potatoe starch) -> 100 D-Glucose + 100 Maltose + 300 Maltotriose | extracellular space | - | WP_092977304.1 and WP_092979184.1 | -
Amylose hydrolysis by alpha-1,4-amylase | 199 H2O + Amylose (n=300 repeat units, alpha-1,4-glc) -> 100 D-Glucose + 100 Maltose | extracellular space | - | WP_092977304.1 | -
Pullulane hydrolysis by alpha-1,6 pullulanase and ? | 399 H2O + Pullulan (n=1200 repeat units, alpha-1,4 and alph-1,6 bounds) -> 400 Maltotriose | extracellular space | - | WP_092979184.1 | -

Genes: WP_092977304.1, WP_092979184.1

Subsystem: Starch metabolism